Carbon fixation pathways in prokaryotes - Lactobacillus sp. IBH004
KEGG pathway lach00720
Organism: Lactobacillus sp. IBH004 (Prokaryotes > Bacteria > Bacilli > Lactobacillus)
The steps and any description are KEGG's general ones. This genome's genes are matched to them by orthology.
Only part of this genome's gene assignments is listed here.
Class: Metabolism > Energy metabolism

Carbon fixation is an important pathway for autotrophs living in various environments. Plants and cyanobacteria fix CO2 as organic compounds using solar energy mainly by the reductive pentose phosphate cycle (also called Calvin cycle, Calvin-Benson cycle, or Calvin-Benson-Bassham cycle). There are, at least, five additional carbon fixation pathways known to exist in autotrophic bacteria and archaea, which differ in reducing compounds, energy source, and oxygen sensitivity of enzymes. (i) The reductive citric acid cycle (Arnon-Buchanan cycle) is found in microaerophiles and anaerobes, such as green sulfur bacteria. In one complete turn of this cycle, four molecules of CO2 are fixed by the enzymes that are sensitive to oxygen, resulting in the production of one molecule of oxaloacetate, which is itself an intermediate of the cycle. (ii) The reductive acetyl-CoA pathway (Wood-Ljungdahl pathway) is found in strictly anaerobic bacteria and archaea (Proteobacteria, Planctomycetes, Spirochaetes, and Euryarchaeota), some of which are methane-forming. A bifunctional enzyme, carbon monoxide dehydrogenase/acetyl-CoA synthase, catalyzes the reactions from CO2 to CO and from CO2 to a methyl group, and then to generate acetyl-CoA. (iii) The 3-hydroxypropionate bicycle is found in some green non-sulphur bacteria of the family Chloroflexaceae. In one complete turn of this bicycle, three molecules of bicarbonate are converted into one molecule of pyruvate. In addition, this bicycle provides the secondary benefit of useful intermediates for biosynthesis: acetyl-CoA, glyoxylate, and succinyl-CoA. (iv) The hydroxypropionate-hydroxybutyrate cycle is found in aerobic Crenarchaeota, Acidianus, Metallosphaera, and Sulfolobales. Some of the intermediates and the carboxylation reactions are the same as in the 3-hydroxypropionate bicycle. One complete turn of this cycle generates two molecules of acetyl-CoA, one of which is reutilized in the the cycle and the other is removed for cell material biosynthesis. (v) The dicarboxylate-hydroxybutyrate cycle was named after its intermediates: succinate (a kind of dicarboxylate) and hydroxybutyrate. This cycle has been found only in Ignicoccus hospitals, a strictly anaerobic hyperthermophilic archaea. Recent genome study suggests that this cycle may exist in Desulfurococcales (to which Ignicoccus belongs) and Thermoproteales (a taxon close to the origin of archaea). The first half of the cycle, from acetyl-CoA to succinate-CoA, corresponds to the reductive citric acid cycle and the latter half of the cycle, from succinate-CoA to two molecules of acetyl-CoA, corresponds to the hydroxypropionate-hydroxybutyrate cycle.

Reactions:
* Formate + Tetrahydrofolate => 10-Formyltetrahydrofolate. Tetrahydrofolate + Formate + ATP <=> ADP + Orthophosphate + 10-Formyltetrahydrofolate (R00943, EC 6.3.4.3). Catalysed by formate--tetrahydrofolate ligase: LDX54_06535.
* Acetyl-CoA <=> Acetyl phosphate. Acetyl-CoA + Orthophosphate <=> CoA + Acetyl phosphate (R00230, EC 2.3.1.8). Catalysed by phosphate acetyltransferase: pta (LDX54_07625).

Modules complete in this genome:
* Phosphate acetyltransferase-acetate kinase pathway, acetyl-CoA => acetate (M00579)
